One subsystem of KBase model GCF_000510265.1, a genome-scale metabolic model of Candidatus Endolissoclinum faulkneri L5: 11 reactions and 11 genes.
The model file names no subsystems; reactions are grouped by the subsystem or pathway that their identifiers have in BiGG, VMH, KEGG or MetaCyc, so a group may be only a fragment of its pathway.

1. 5-Amino-2-oxopentanoate:2-oxoglutarate aminotransferase, EC 2.6.1.9
   2-Oxoglutarate + L-histidinol-phosphate <-> L-Glutamate + imidazole acetol-phosphate  (cytosol)
   Genes: P856_RS02090

2. 1-(5-phospho-D-ribosyl)-ATP:diphosphate phospho-alpha-D-ribosyl-transferase, EC 2.4.2.17
   ATP + PRPP -> PPi + H+ + Phosphoribosyl-ATP  (cytosol)
   Genes: P856_RS00960 or P856_RS00440

3. Phosphoribosyl-ATP pyrophosphohydrolase, EC 3.6.1.31
   H2O + Phosphoribosyl-ATP -> PPi + 2 H+ + Phosphoribosyl-AMP  (cytosol)
   Genes: P856_RS00845 and P856_RS00535

4. 1-(5-phospho-D-ribosyl)-AMP 1,6-hydrolase, EC 3.5.4.19
   H2O + Phosphoribosyl-AMP <-> phosphoribosylformiminoaicar-phosphate  (cytosol)
   Genes: P856_RS00845 and P856_RS00535

5. N-(5'-Phospho-D-ribosylformimino)-5-amino-1- (5''-phospho-D-ribosyl)-4-imidazolecarboxamide ketol-isomerase, EC 5.3.1.16
   H+ + phosphoribosylformiminoaicar-phosphate <-> phosphoribulosylformimino-AICAR-phosphate  (cytosol)
   Genes: P856_RS00525

6. Imidazole-glycerol-3-phosphate synthase, EC 2.4.2.-, 4.1.3.-, 4.3.2.10
   L-Glutamine + phosphoribulosylformimino-AICAR-phosphate -> L-Glutamate + 2 H+ + D-erythro-imidazol-glycerol-phosphate + AICAR  (cytosol)
   Genes: P856_RS00530 and P856_RS00100

7. D-erythro-1-(Imidazol-4-yl)glycerol 3-phosphate hydro-lyase, EC 4.2.1.19
   D-erythro-imidazol-glycerol-phosphate -> H2O + imidazole acetol-phosphate  (cytosol)
   Genes: P856_RS00095

8. Imidazole acetaldehyde:NAD+ oxidoreductase, EC 1.2.1.3
   H2O + NAD + Imidazole acetaldehyde -> NADH + 2 H+ + 4-Imidazoleacetate  (cytosol)
   Genes: P856_RS03165

9. L-Histidinol-phosphate phosphohydrolase, EC 3.1.3.15
   H2O + L-histidinol-phosphate -> Phosphate + L-Histidinol  (cytosol)

10. L-Histidinol:NAD+ oxidoreductase, EC 1.1.1.23
   NAD + L-Histidinol <-> NADH + H+ + L-Histidinal  (cytosol)
   Genes: P856_RS00965

11. L-Histidinal:NAD+ oxidoreductase, EC 1.1.1.23
   H2O + NAD + L-Histidinal -> NADH + 2 H+ + L-Histidine  (cytosol)
   Genes: P856_RS00965

Genes: P856_RS02090, P856_RS00960, P856_RS00440, P856_RS00965, P856_RS00845, P856_RS00535, P856_RS00525, P856_RS00530, P856_RS00100, P856_RS03165, P856_RS00095

Subsystem: Histidine metabolism